EMBL GEMs Butyrivibrio crossotus DSM 2876: genome-scale metabolic model of Butyrivibrio crossotus DSM 2876
Built automatically with CarveMe from the RefSeq genome (Machado et al. 2018, PMID 30192979).

The model has 1076 reactions, 849 metabolites and 462 genes. Metabolites by compartment: cytosol 626, periplasm 113, extracellular space 110.
The model file names no subsystems; reactions are grouped by the subsystem or pathway that their identifiers have in BiGG, VMH, KEGG or MetaCyc, so a group may be only a fragment of its pathway.

Subsystems (reactions, genes):
- Exchange and demand reactions: 113, 0
- Cell Envelope Biosynthesis: 111, 44
- Glycerophospholipid metabolism: 88, 14
- Nucleotide Salvage Pathway: 77, 47
- Cofactor and Prosthetic Group Biosynthesis: 73, 58
- Transport, Inner Membrane: 63, 16
- Alternate Carbon Metabolism: 49, 35
- Membrane Lipid Metabolism: 47, 10
- Transport, Outer Membrane Porin: 45, 2
- Transport: 39, 44
- Transport, extracellular: 23, 8
- Arginine and proline metabolism: 21, 17
- Tyrosine, Tryptophan, and Phenylalanine Metabolism: 21, 25
- Purine and Pyrimidine Biosynthesis: 20, 22
- Inorganic Ion Transport and Metabolism: 17, 10
- Valine, leucine, and isoleucine metabolism: 16, 11
- Glycolysis / Gluconeogenesis: 15, 23
- Methionine Metabolism: 13, 10
- Cysteine Metabolism: 12, 11
- Reactions with no subsystem: 11, 7
- Threonine and Lysine Metabolism: 11, 15
- Folate Metabolism: 11, 8
- Histidine metabolism: 10, 11
- Membrane Metabolism: 9, 0
- Pyruvate metabolism: 8, 9
- Glycine and Serine Metabolism: 8, 8
- Pentose phosphate pathway: 8, 6
- Citric Acid Cycle: 6, 6
- Lipids: 5, 1
- Murein Recycling: 5, 3
- Alanine and Aspartate Metabolism: 5, 6
- Nucleotide Metabolism: 4, 4
- Methylglyoxal Metabolism: 4, 6
- Transport, Outer Membrane: 4, 1
- Amino Acid Metabolism: 4, 5
- Valine, leucine and isoleucine degradation: 4, 2
- Anaplerotic Reactions: 4, 4
- NAD Metabolism: 4, 2
- Lipopolysaccharide Biosynthesis / Recycling: 4, 0
- Fatty Acid Degradation: 3, 2
- Lysine biosynthesis: 3, 1
- Starch metabolism: 3, 2
- Butanoate metabolism: 3, 2
- Oxidative Phosphorylation: 3, 4
- Pyrimidine metabolism: 3, 3
- Fatty acid activation: 3, 1
- Galactose metabolism: 3, 1
- Glutamate metabolism: 3, 5
- Glycine, serine, alanine, and threonine metabolism: 3, 2
- Murein Biosynthesis: 3, 4
- PHAs Metabolism: 2, 0
- Carbohydrates and related molecules: 2, 1
- Aromatic Compound degradation: 2, 0
- Nitrogen metabolism: 2, 1
- Folate biosynthesis: 2, 2
- Riboflavin metabolism: 2, 2
- Polyprenyl Metabolism: 2, 1
- Fatty Acid Metabolism: 2, 0
- Sulfur metabolism: 2, 0
- Amino acids and related molecules: 2, 3
- Vitamins and Cofactor Biosynthesis: 2, 2
- Biomass and maintenance functions: 2, 3
- Respiration: 2, 1
- Benzoate degradation: 1, 1
- Aminosugars metabolism: 1, 0
- Nucleotides: 1, 1
- Thiamine metabolism: 1, 1
- IMP Biosynthesis: 1, 0
- Glycerolipid metabolism: 1, 1
- Phenylalanine, tyrosine and tryptophan biosynthesis: 1, 2
- ATP-driven transport: 1, 3
- Phenylacetyl-CoA pathway: 1, 0
- Fatty acid synthesis: 1, 0
- Fructose and mannose metabolism: 1, 1
- Glycogen Metabolism: 1, 1
- Starch and sucrose metabolism: 1, 1
- Photosynthesis: 1, 1
- Glycolysis: 1, 0
- Phenylalanine metabolism: 1, 0
- Propanoate metabolism: 1, 1
- Central Metabolism: 1, 1
- Nucleotides and nucleic acids: 1, 1
- FUM transport: 1, 0
- Phosphate and sulfur: 1, 0
- Lipopolysaccharide biosynthesis: 1, 1
- Cofactor and Prosthetic Group Metabolism: 1, 2
- Tryptophan metabolism: 1, 1
- UREA CYCLE: 1, 0

Biomass reaction Biomass reaction: 0.000215957 10-Formyltetrahydrofolate + 0.497466 L-Alanine + 0.000215957 S-Adenosyl-L-methionine + 0.286451 L-Arginine + 0.233442 L-Asparagine + 0.233442 L-Aspartate + 52.4155 ATP + 0.00504062 Calcium + 0.00504062 Chloride + 0.000557809 Coenzyme A + 9.68419e-05 Co2+ + 0.129292 CTP + 0.000686609 Cu2+ + 0.0886878 L-Cysteine + 0.0253397 DATP + 0.0261638 DCTP + 0.0261638 DGTP + 0.0253397 DTTP + 0.000215957 Flavin adenine dinucleotide oxidized + 0.00650293 Fe2+ + 0.00756142 Fe3+ + 0.254849 L-Glutamine + 0.254849 L-Glutamate + 0.59329 Glycine + 0.208303 GTP + 47.0666 H2O + 0.0917461 L-Histidine + 0.281354 L-Isoleucine + 0.189029 Potassium + 0.436303 L-Leucine + 0.332324 L-Lysine + 0.148832 L-Methionine + 0.00840103 Magnesium + 0.000215957 5,10-Methylenetetrahydrofolate + 0.000669178 Mn2+ + 9.68419e-05 Menaquinol 8 + 0.00177318 Nicotinamide adenine dinucleotide + 0.000432883 Nicotinamide adenine dinucleotide phosphate + 0.179414 L-Phenylalanine + 0.214074 L-Proline + 0.000215957 Pyridoxal 5'-phosphate + 0.000215957 Riboflavin + 0.208977 L-Serine + 0.004201 Sulfate + 0.000215957 5,6,7,8-Tetrahydrofolate + 0.000215957 Thiamine diphosphate + 0.245675 L-Threonine + 0.0550478 L-Tryptophan + 0.133541 L-Tyrosine + 0.0968419 Undecaprenyl-diphospho-N-acetylmuramoyl-(N-acetylglucosamine)-L-ala-D-glu-meso-2,6-diaminopimeloyl-D-ala-D-ala + 0.139553 UTP + 0.409798 L-Valine + 0.000330231 Zinc => 52.2462 ADP + 52.2462 H+ + 52.242 Phosphate + 0.749462 Diphosphate